# De Novo Triacylglycerol Biosynthesis TG(i-24:0/i-24:0/a-17:0) (SMP0111838, PW112881)

Organism: Bos taurus
Category: Metabolic

## Summary
A triglyceride (TG, triacylglycerol, TAG, or triacylglyceride) is an ester derived from glycerol and three fatty acids. Triglycerides are the main constituents of body fat in humans and other animals, as well as vegetable fat. They are also present in the blood to enable the bidirectional transference of adipose fat and blood glucose from the liver, and are a major component of human skin oils (Wikipedia). De novo biosynthesis of triglycerides is also known as the phosphatidic acid pathway, and it is mainly associated with the liver and adipose tissue. All membrane-localized enzymes are coloured dark green in the image. First, dihydroxyacetone phosphate (or glycerone phosphate) from glycolysis is used by the cytosolic enzyme glycerol-3-phosphate dehydrogenase [NAD(+)] to synthesize sn-glycerol 3-phosphate. Second, the mitochondrial outer membrane enzyme glycerol-3-phosphate acyltransferase esterifies an acyl-group to the sn-1 position of sn-glycerol 3-phosphate to form 1-acyl-sn-glycerol 3-phosphate (lysophosphatidic acid or LPA). The next three steps are localized to the endoplasmic reticulum membrane. The enzyme 1-acyl-sn-glycerol-3-phosphate acyltransferase converts LPA into phosphatidic acid (1,2-diacyl-sn-glycerol 3-phosphate) by esterifying an acyl-group to the sn-2 position of the glycerol backbone. Next, magnesium-dependent phosphatidate phosphatase catalyzes the conversion of phosphatidic acid into diacylglycerol. Last, the enzyme diacylglycerol O-acyltransferase synthesizes triacylglycerol from diacylglycerol and a fatty acyl-CoA.

## Proteins
Glycerol-3-phosphate dehydrogenase [NAD(+)], cytoplasmic (GPD1, Q5EA88); Dihydroxyacetone phosphate acyltransferase (GNPAT, A4IF87); Lipin 1 (LPIN1, E1BPE8); Diacylglycerol O-acyltransferase 1 (DGAT1, Q8MK44); 1-acyl-sn-glycerol-3-phosphate acyltransferase alpha (AGPAT1, Q95JH2)

## Metabolites
Anteisoheptadecanoyl-CoA; Coenzyme A; DG(i-24:0/i-24:0/0:0); Dihydroxyacetone phosphate; Glycerol 3-phosphate; Hydrogen Ion; Isotetracosanoyl-CoA; LPA(i-24:0/0:0); NAD; NADH; PA(i-24:0/i-24:0); Phosphate; TG(i-24:0/i-24:0/a-17:0); Water

## Reactions and transport
1. NADH + Dihydroxyacetone phosphate + Hydrogen Ion => NAD + Glycerol 3-phosphate; catalyst: Glycerol-3-phosphate dehydrogenase [NAD(+)], cytoplasmic (GPD1)
2. Isotetracosanoyl-CoA + Glycerol 3-phosphate => Coenzyme A + LPA(i-24:0/0:0); catalyst: Dihydroxyacetone phosphate acyltransferase (GNPAT)
3. Transport: LPA(i-24:0/0:0) [Mitochondrial Outer Membrane] => LPA(i-24:0/0:0) [Endoplasmic Reticulum Membrane]
4. Isotetracosanoyl-CoA + LPA(i-24:0/0:0) => Coenzyme A + PA(i-24:0/i-24:0); catalyst: 1-acyl-sn-glycerol-3-phosphate acyltransferase alpha (AGPAT1)
5. Water + PA(i-24:0/i-24:0) => Phosphate + DG(i-24:0/i-24:0/0:0); catalyst: Lipin 1 (LPIN1)
6. Anteisoheptadecanoyl-CoA + DG(i-24:0/i-24:0/0:0) => Coenzyme A + TG(i-24:0/i-24:0/a-17:0); catalyst: Diacylglycerol O-acyltransferase 1 (DGAT1)

## Linked pathways
Glycolysis via Dihydroxyacetone phosphate